Neisseria meningitidis MC58 (ModelSEED/ProjectNotebooks): genome-scale metabolic model of Neisseria meningitidis MC58
File Neisseria meningitidis MC58.xml in the GitHub repository ModelSEED/ProjectNotebooks.

The model has 943 reactions, 904 metabolites and 563 genes. Metabolites by compartment: cytosol 865, extracellular space 39.
The model file names no subsystems; reactions are grouped by the subsystem or pathway that their identifiers have in BiGG, VMH, KEGG or MetaCyc, so a group may be only a fragment of its pathway.

Subsystems (reactions, genes):
- Reactions with no subsystem: 348, 187
- Transport: 46, 58
- Purine metabolism: 41, 28
- Exchange and demand reactions: 40, 0
- Pyrimidine metabolism: 33, 29
- Fatty acid biosynthesis: 32, 8
- Phenylalanine, tyrosine and tryptophan biosynthesis: 19, 18
- Porphyrin and chlorophyll metabolism: 19, 13
- Lipopolysaccharide biosynthesis: 18, 17
- Glycine, serine and threonine metabolism: 17, 18
- Arginine and proline metabolism: 17, 14
- Glycolysis / Gluconeogenesis: 16, 17
- Ubiquinone and other terpenoid-quinone biosynthesis: 15, 11
- Folate biosynthesis: 15, 9
- Alanine, aspartate and glutamate metabolism: 14, 14
- Cysteine and methionine metabolism: 12, 9
- Pantothenate and CoA biosynthesis: 12, 10
- Nicotinate and nicotinamide metabolism: 12, 11
- Terpenoid backbone biosynthesis: 12, 8
- Pentose phosphate pathway: 11, 12
- Citrate cycle (TCA cycle): 10, 9
- Histidine metabolism: 10, 11
- Valine, leucine and isoleucine biosynthesis: 10, 8
- Pyruvate metabolism: 10, 10
- Vitamin B6 metabolism: 9, 7
- Lysine biosynthesis: 9, 8
- Riboflavin metabolism: 9, 7
- Amino sugar and nucleotide sugar metabolism: 9, 7
- One carbon pool by folate: 8, 5
- Thiamine metabolism: 7, 6
- Glyoxylate and dicarboxylate metabolism: 6, 5
- Valine, leucine and isoleucine degradation: 6, 2
- Propanoate metabolism: 6, 7
- Streptomycin biosynthesis: 6, 11
- Peptidoglycan biosynthesis: 6, 4
- Biotin metabolism: 4, 4
- Glutathione metabolism: 4, 5
- Carotenoid biosynthesis: 3, 3
- Nitrogen metabolism: 3, 2
- D-Glutamine and D-glutamate metabolism: 3, 3
- Starch and sucrose metabolism: 3, 2
- Lysine degradation: 2, 1
- Fructose and mannose metabolism: 2, 2
- Methane metabolism: 2, 2
- Carbon fixation in photosynthetic organisms: 2, 2
- Glycerolipid metabolism: 2, 2
- Taurine and hypotaurine metabolism: 2, 3
- beta-Alanine metabolism: 2, 2
- Lipid A-core biosynthesis (E. coli K-12): 2, 2
- superpathway of chorismate metabolism: 2, 2
- D-Alanine metabolism: 2, 2
- Glycerophospholipid metabolism: 2, 1
- Sulfur metabolism: 2, 6
- long-chain fatty acid activation: 2, 2
- Inositol phosphate metabolism: 2, 1
- L-lysine biosynthesis I: 1, 1
- Tropane, piperidine and pyridine alkaloid biosynthesis: 1, 0
- rubber biosynthesis: 1, 1
- Butanoate metabolism: 1, 1
- L-leucine degradation I: 1, 1
- Cyanoamino acid metabolism: 1, 1
- Benzoate degradation: 1, 1
- TCA cycle VII (acetate-producers): 1, 1
- ophiobolin F biosynthesis: 1, 2
- superpathway of methylglyoxal degradation: 1, 1
- superpathway of histidine, purine, and pyrimidine biosynthesis: 1, 1
- pentose phosphate pathway (oxidative branch) I: 1, 1
- pyruvate fermentation to hexanol (engineered): 1, 1
- Pentose and glucuronate interconversions: 1, 1
- aerobic respiration I (cytochrome c): 1, 4
- superoxide radicals degradation: 1, 1
- superpathway of phospholipid biosynthesis I (bacteria): 1, 2
- S-adenosyl-L-methionine cycle I: 1, 1
- superpathway of (Kdo)2-lipid A biosynthesis: 1, 1
- Carbon fixation pathways in prokaryotes: 1, 4
- Phenylalanine metabolism: 1, 2
- ATP biosynthesis: 1, 8
- (aminomethyl)phosphonate degradation: 1, 1
- aminopropanol phosphate biosynthesis II: 1, 0
- 1,3-propanediol biosynthesis (engineered): 1, 1

Biomass reaction Biomass: 2.48016e-05 Sulfate + 1.60875e-05 Spermidine + 5.37461e-06 Tetrahydrofolate + 9.92063e-05 Mg + 3.15338e-05 Peptidoglycan polymer (n subunits) + 5.9673e-06 S-Adenosyl-L-methionine + 3.39167e-06 2-Demethylmenaquinone 8 + 5.39898e-06 GDP + 5.95238e-05 Ca2+ + 3.663e-05 Zn2+ + 3.77929e-05 Cu2+ + 4.2517e-05 fe3 + 1.35281e-05 PPi + 4.329e-05 Mn2+ + 0.5 Protein + 5.0551e-06 10-Formyltetrahydrofolate + 40 ATP + 4.2517e-05 Fe2+ + 0.05 mRNA + 6.76407e-05 Bactoprenyl diphosphate + 40 H2O + 6.66933e-06 ACP + 3.21316e-06 NADP + 6.57722e-06 GMP + 1.15902e-05 Diisoheptadecanoylphosphatidylethanolamine + 0.025 DNA + 6.10501e-05 K+ + 1.50789e-06 Calomide + 3.27955e-06 Ubiquinone-8 + 3.5966e-06 NAD + 1.0725e-05 Phosphatidylglycerol dioctadecanoyl + 1.49844e-05 core oligosaccharide lipid A + 3.11643e-06 CoA + 5.93754e-06 CDP + 4.03551e-05 Co2+ + 3.04081e-06 FAD + 5.92698e-06 Anteisoheptadecanoylcardiolipin (B. subtilis) + 6.88137e-06 AMP + 6.33232e-06 Riboflavin + 3.32535e-06 Menaquinone 8 + 1.11259e-05 Dianteisoheptadecanoylphosphatidylglycerol + 5.62873e-06 TPP + 5.20996e-06 5-Methyltetrahydrofolate + 5.69995e-06 Stearoylcardiolipin (B. subtilis) + 7.39426e-06 CMP + 9.67867e-06 Pyridoxal phosphate + 4.96032e-06 CTP + 6.80272e-05 Cl- + 1.11557e-05 phosphatidylethanolamine dioctadecanoyl + 1.15902e-05 Dianteisoheptadecanoylphosphatidylethanolamine + 5.92698e-06 Isoheptadecanoylcardiolipin (B. subtilis) + 1.11259e-05 Diisoheptadecanoylphosphatidylglycerol + 4.57875e-06 GTP => 6.66933e-06 apo-ACP + Biomass + 1.50789e-06 Cobinamide + 40 ADP + 3.15338e-05 Peptidoglycan polymer (n-1 subunits) + 1.50789e-06 Dimethylbenzimidazole + 40 Phosphate + 40 H+